EMBL GEMs Gottschalkia acidurici 9a: Amino Acid Metabolism
Organism: Gottschalkia acidurici 9a
7 reactions and 5 genes.
The model file names no subsystems; reactions are grouped by the subsystem or pathway that their identifiers have in BiGG, VMH, KEGG or MetaCyc, so a group may be only a fragment of its pathway.

- Acetyl-CoA + H2O + Pyruvate -> Coenzyme A + H+ + Citramalate in the cytosol. Citramalate synthase, encoded by WP_014967381.1.
- Citramalate <-> H2O + Citraconate in the cytosol. Citramalate dehydratase, encoded by WP_014967377.1 and WP_014967378.1.
- H2O + Citraconate <-> D-erythro-3-Methylmalate in the cytosol. 3-methylmalate hydratase (EC 4.2.1.35), encoded by WP_014967377.1 and WP_014967378.1.
- Nicotinamide adenine dinucleotide + D-erythro-3-Methylmalate -> H+ + Nicotinamide adenine dinucleotide - reduced + 2-methyl-3-oxosuccinate in the cytosol. 3-methylmalate dehydrogenase (EC 1.1.1), no gene assigned.
- H+ + 2-methyl-3-oxosuccinate -> 2-Oxobutanoate + CO2 in the cytosol. 2-methyl-3-oxosuccinate decarboxylation (EC 4.1.1.3), spontaneous (no gene).
- Glyceraldehyde 3-phosphate + L-Glutamine + Alpha-D-Ribose 5-phosphate -> L-Glutamate + H+ + 3 H2O + Phosphate + Pyridoxal 5'-phosphate in the cytosol. Pyridoxal-5-phosphate synthase, no gene assigned.
- N2-Acetyl-L-ornithine + L-Glutamate <-> N-Acetyl-L-glutamate + Ornithine in the cytosol. Ornithine transacetylase (EC 2.3.1.35), encoded by WP_014967995.1 or WP_051003994.1.

Genes: WP_014967377.1, WP_014967378.1, WP_014967381.1, WP_014967995.1, WP_051003994.1